One subsystem of JX_bin_8_pep (JianfengLiu1/Biohydrogen_GEMs_iMeta), a genome-scale metabolic model of an organism or community that the file does not name: 3 reactions and 2 genes.
The model file names no subsystems; reactions are grouped by the subsystem or pathway that their identifiers have in BiGG, VMH, KEGG or MetaCyc, so a group may be only a fragment of its pathway.

1. MECDPDH4E
   2-C-methyl-D-erythritol 2,4-cyclodiphosphate + Reduced ferredoxin + H+ <=> Oxidized ferredoxin + 1-hydroxy-2-methyl-2-(E)-butenyl 4-diphosphate + H2O  (cytosol)
   Genes: JX_bin_8_GM000589

2. 1-hydroxy-2-methyl-2-(E)-butenyl 4-diphosphate reductase (dmpp), EC 1.17.1.2
   1-hydroxy-2-methyl-2-(E)-butenyl 4-diphosphate + H+ + NADPH => Dimethylallyl diphosphate + H2O + NADP+  (cytosol)
   Genes: JX_bin_8_GM000635

3. 1-hydroxy-2-methyl-2-(E)-butenyl 4-diphosphate reductase (ipdp), EC 1.17.1.2
   1-hydroxy-2-methyl-2-(E)-butenyl 4-diphosphate + H+ + NADPH => H2O + Isopentenyl diphosphate + NADP+  (cytosol)
   Genes: JX_bin_8_GM000635

Subsystem: Terpenoid backbone biosynthesis